4 hydroxyphenylacetate catabolism in Oscillatoria nigro viridis PCC 7112
Subsystem of EMBL GEMs Oscillatoria nigro viridis PCC 7112, a genome-scale metabolic model of Oscillatoria nigro viridis PCC 7112. It holds 6 reactions and 4 genes.
The model file names no subsystems; reactions are grouped by the subsystem or pathway that their identifiers have in BiGG, VMH, KEGG or MetaCyc, so a group may be only a fragment of its pathway.

- FADH2 + O2 + 4-Hydroxyphenylacetate => FAD + H2O + 3-4-Dihydroxyphenylacetate in the cytosol. 4 hydroxyphenylacetate 3 monooxygenase FADH2 (EC 1.14.14.9), no gene assigned.
- O2 + 3-4-Dihydroxyphenylacetate => H+ + 2-Hydroxy-5-carboxymethylmuconate-Semialdehyde in the cytosol. 3 4 dihydroxyphenylacetate 2 3 dioxygenase (EC 1.13.11.15), encoded by WP_015175783.1.
- H2O + NAD+ + 2-Hydroxy-5-carboxymethylmuconate-Semialdehyde => 2 H+ + NADH + 5-Carboxymethyl-2-hydroxymuconate in the cytosol. 4 carboxy 2 hydroxymuconate 6 semialdehyde dehydrogenase (EC 1.2.1.60), no gene assigned.
- H+ + 5-Carboxy-2-oxohept-3-enedioate => CO2 + 2-Hydroxyhepta-2-4-dienedioate in the cytosol. 5 carboxy 2 oxohept 3 enedioate decarboxylation, encoded by WP_015176108.1.
- H2O + 2-Hydroxyhepta-2-4-dienedioate => 4-Hydroxy-2-ketopimelate in the cytosol. 2hh24dd hydratase, encoded by WP_015176310.1.
- 4-Hydroxy-2-ketopimelate => Pyruvate + Succinic semialdehyde in the cytosol. 4h2kpi Lyase (EC 4.1.2.52), encoded by WP_015178907.1.